Cell wall biosynthesis in Mycoplasma hyopneumoniae 7448
Subsystem of AGORA2 Mycoplasma hyopneumoniae 7448, a genome-scale metabolic model of Mycoplasma hyopneumoniae 7448, version 2.01. It holds 35 reactions.
Reactions are grouped by the subsystem they have in other AGORA2 strains.

reaction | equation | compartment | EC | gene rule | PMID
CDP-glycerol polyglycerophosphate glycerophosphotransferase | N-Acetyl-beta-D-mannosaminyl-1,4-N-acetyl-D- glucosaminyldiphosphoundecaprenol + 45 CDPglycerol <=> 45 CMP + 45 H+ + Prenol-45n teichoic acid | cytoplasm | - | - | -
D-alanine-polyphosphoribitol ligase | 45 D-alanine + 45 ATP + Prenol-45n teichoic acid => 45 AMP + 45 H2O + 45 Diphosphate + Prenol-45n teichoic acid-alanine substituted | cytoplasm | - | - | -
Teichoic acid D-alanine substituted export | Peptidoglycan polymer (n-1 subunits) + Prenol-45n teichoic acid-alanine substituted <=> glycerol teichoic acid (n=45), linked, D-ala substituted + Undecaprenyl phosphate | cytoplasm | - | - | -
UDP-N-acetylglucosamine:undecaprenylphosphate N-acetylglucosamine -1-phosphate transferase | UDP-N-acetyl-alpha-D-glucosamine(2-) + Undecaprenyl phosphate => UMP + Undecaprenyl diphospho N-acetyl-glucosamine | cytoplasm | 2.7.8.33 | - | -
Minor teichoic acid synthesis (n=30) | H2O + 30 UDP-N-acetyl-D-galactosamine(2-) + 30 UDPglucose <=> minor teichoic acid (acetylgalactosamine glucose phosphate, n=30) + 30 UDP + 30 UMP | cytoplasm | - | - | -
phospho-N-acetylmuramoyl-pentapeptide-transferase (meso-2,6-diaminopimelate) | Undecaprenyl phosphate + UDP-N-acetylmuramoyl-L-alanyl-D-glutamyl-meso-2,6-diaminopimeloyl-D-alanyl-D-alanine => Undecaprenyl-diphospho-N-acetylmuramoyl-L-alanyl-D-glutamyl-meso-2,6-diaminopimeloyl-D-alanyl-D-alanine + UMP | cytoplasm | 2.7.8.13 | - | -
UDP-N-acetylglucosamine-N-acetylmuramyl-(pentapeptide)pyrophosphoryl-undecaprenol N-acetylglucosamine transferase | UDP-N-acetyl-alpha-D-glucosamine(2-) + Undecaprenyl-diphospho-N-acetylmuramoyl-L-alanyl-D-glutamyl-meso-2,6-diaminopimeloyl-D-alanyl-D-alanine => H+ + Undecaprenyl-diphospho-N-acetylmuramoyl-(N-acetylglucosamine)-L-ala-D-glu-meso-2,6-diaminopimeloyl-D-ala-D-ala + UDP | cytoplasm | 2.4.1.227 | - | -
Peptidoglycan subunit synthesis | Peptidoglycan polymer (n-1 subunits) + H+ + Undecaprenyl-diphospho-N-acetylmuramoyl-(N-acetylglucosamine)-L-ala-D-glu-meso-2,6-diaminopimeloyl-D-ala-D-ala => Peptidoglycan polymer (n subunits) + CO2 + Undecaprenyl diphosphate | cytoplasm | - | - | -
undecaprenyl-diphosphatase | H2O + Undecaprenyl diphosphate => H+ + phosphate + Undecaprenyl phosphate | cytoplasm | 3.6.1.27 | - | -
Teichoic acid glucose substituted export | Peptidoglycan polymer (n-1 subunits) + Prenol-45n teichoic acid-glucose substituted <=> glycerol teichoic acid (n=45), linked, glucose substituted + Undecaprenyl phosphate | cytoplasm | - | - | -
Teichoic acid unsubstituted export | Peptidoglycan polymer (n-1 subunits) + Prenol-45n teichoic acid <=> glycerol teichoic acid (n=45), linked, unsubstituted + Undecaprenyl phosphate | cytoplasm | - | - | -
Polyglycerol-phosphate alpha-glucosyltransferase | Prenol-45n teichoic acid + 45 UDPglucose <=> 45 H+ + Prenol-45n teichoic acid-glucose substituted + 45 UDP | cytoplasm | - | - | -
CDPglycerol phosphoglycerohydrolase | CDPglycerol + H2O => CMP + Glycerol 3-phosphate + 2 H+ | cytoplasm | - | - | -
isoheptadecanoyl-UDP-glucosyltransferase (monoglucosyl) | 1,2-Diisoheptadecanoyl-sn-glycerol + UDPglucose <=> H+ + Monoglucosyl-1,2 diisoheptadecanoylglycerol + UDP | cytoplasm | - | - | -
isoheptadecanoyl-UDP-glucosyltransferase (diglucosyl) | Monoglucosyl-1,2 diisoheptadecanoylglycerol + UDPglucose <=> Diglucosyl-1,2 diisoheptadecanoylglycerol + H+ + UDP | cytoplasm | - | - | -
isoheptadecanoyl-lipoteichoic acid synthesis (n=24), linked, unsubstituted | 24 CDPglycerol + Diglucosyl-1,2 diisoheptadecanoylglycerol <=> 24 CMP + 24 H+ + Isoheptadecanoyllipoteichoic acid (n=24), linked, unsubstituted | cytoplasm | 2.7.8.12 | - | -
Isoheptadecanoyl-lipoteichoic acid synthesis n=24 linked glucose substituted | Isoheptadecanoyllipoteichoic acid (n=24), linked, unsubstituted + 24 UDPglucose <=> 24 H+ + Isoheptadecanoyllipoteichoic acid (n=24), linked, glucose substituted + 24 UDP | cytoplasm | - | - | -
Isoheptadecanoyl-lipoteichoic acid synthesis n=24 unlinked D-alanine substituted | 24 D-alanine + 24 ATP + Isoheptadecanoyllipoteichoic acid (n=24), linked, unsubstituted => 24 AMP + 24 H2O + Isoheptadecanoyllipoteichoic acid (n=24), linked, D-alanine substituted + 24 Diphosphate | cytoplasm | - | - | -
isoheptadecanoyl-lipoteichoic acid synthesis (n=24), linked, N-acetylglucosamine substituted | Isoheptadecanoyllipoteichoic acid (n=24), linked, unsubstituted + 24 UDP-N-acetyl-alpha-D-glucosamine(2-) <=> 24 H+ + Isoheptadecanoyllipoteichoic acid (n=24), linked, N-acetyl-D-glucosamine + 24 UDP | cytoplasm | 2.7.8.- | - | -
Stearoyl-UDP-glucosyltransferase monoglucosyl | 1,2-Diacyl-sn-glycerol (dioctadecanoyl, n-C18:0) + UDPglucose => H+ + Monoglucosyl-1,2 distearoylglycerol + UDP | cytoplasm | - | - | -
Stearoyl-UDP-glucosyltransferase diglucosyl | Monoglucosyl-1,2 distearoylglycerol + UDPglucose => Diglucosyl-1,2 distearoylglycerol + H+ + UDP | cytoplasm | - | - | -
stearoyl-lipoteichoic acid synthesis (n=24), linked, unsubstituted | 24 CDPglycerol + Diglucosyl-1,2 distearoylglycerol <=> 24 CMP + 24 H+ + Stearoyllipoteichoic acid (n=24), linked, unsubstituted | cytoplasm | 2.7.8.12 | - | -
Stearoyl-lipoteichoic acsd synthesis n=24 linked glucose substituted | Stearoyllipoteichoic acid (n=24), linked, unsubstituted + 24 UDPglucose <=> 24 H+ + Stearoyllipoteichoic acid (n=24), linked, glucose substituted + 24 UDP | cytoplasm | - | - | -
Stearoyl-lipoteichoic acid synthesis n=24 unlinked D-alanine substituted | 24 D-alanine + 24 ATP + Stearoyllipoteichoic acid (n=24), linked, unsubstituted => 24 AMP + 24 H2O + 24 Diphosphate + Stearoyllipoteichoic acid (n=24), linked, D-alanine substituted | cytoplasm | - | - | -
stearoyl-lipoteichoic acid synthesis (n=24), linked, N-acetylglucosamine substituted | Stearoyllipoteichoic acid (n=24), linked, unsubstituted + 24 UDP-N-acetyl-alpha-D-glucosamine(2-) <=> 24 H+ + Stearoyllipoteichoic acid (n=24), linked, N-acetyl-D-glucosamine + 24 UDP | cytoplasm | 2.7.8.- | - | -
anteisoheptadecanoyl-lipoteichoic acid synthesis (n=24), linked, unsubstituted | 24 CDPglycerol + Diglucosyl-1,2 dianteisoheptadecanoylglycerol <=> Anteisoheptadecanoyllipoteichoic acid (n=24), linked, unsubstituted + 24 CMP + 24 H+ | cytoplasm | 2.7.8.12 | - | -
Anteisoheptadecanoyl-lipoteichoic acid synthesis n=24 linked glucose substituted | Anteisoheptadecanoyllipoteichoic acid (n=24), linked, unsubstituted + 24 UDPglucose <=> Anteisoheptadecanoyllipoteichoic acid (n=24), linked, glucose substituted + 24 H+ + 24 UDP | cytoplasm | - | - | -
Anteisoheptadecanoyl-lipoteichoic acid synthesis n=24 unlinked D-alanine substituted | Anteisoheptadecanoyllipoteichoic acid (n=24), linked, unsubstituted + 24 D-alanine + 24 ATP => Anteisoheptadecanoyllipoteichoic acid (n=24), linked, D-alanine substituted + 24 AMP + 24 H2O + 24 Diphosphate | cytoplasm | - | - | -
anteisoheptadecanoyl-lipoteichoic acid synthesis (n=24), linked, N-acetylglucosamine substituted | Anteisoheptadecanoyllipoteichoic acid (n=24), linked, unsubstituted + 24 UDP-N-acetyl-alpha-D-glucosamine(2-) <=> Anteisoheptadecanoyllipoteichoic acid (n=24), linked, N-acetyl-D-glucosamine + 24 H+ + 24 UDP | cytoplasm | 2.7.8.- | - | -
UDP-N-acetylenolpyruvoylglucosamine reductase | H+ + NADPH + UDP-N-acetyl-3-O-(1-carboxyvinyl)-D-glucosamine => NADP+ + UDP-N-acetylmuramate | cytoplasm | 1.1.1.158 | - | -
UDP-N-acetylmuramoyl-L-alanine synthetase | L-alanine + ATP + UDP-N-acetylmuramate => ADP + H+ + phosphate + UDP-N-acetylmuramoyl-L-alanine | cytoplasm | 6.3.2.8 | - | -
UDP-N-acetylmuramoyl-L-alanyl-D-glutamate synthetase | ATP + D-Glutamate + UDP-N-acetylmuramoyl-L-alanine => ADP + H+ + phosphate + UDP-N-acetylmuramoyl-L-alanyl-D-glutamate | cytoplasm | 6.3.2.9 | - | -
UDP-N-acetylmuramoyl-L-alanyl-D-glutamyl-meso-2,6-diaminopimelate synthetase | meso-2,6-Diaminoheptanedioate + ATP + UDP-N-acetylmuramoyl-L-alanyl-D-glutamate => ADP + H+ + phosphate + UDP-N-acetylmuramoyl-L-alanyl-D-gamma-glutamyl-meso-2,6-diaminopimelate | cytoplasm | 6.3.2.13 | - | -
UDP-N-acetylmuramoyl-L-alanyl-D-glutamyl-meso-2,6-diaminopimeloyl-D-alanyl-D-alanine synthetase | D-Alanyl-D-alanine + ATP + UDP-N-acetylmuramoyl-L-alanyl-D-gamma-glutamyl-meso-2,6-diaminopimelate => ADP + H+ + phosphate + UDP-N-acetylmuramoyl-L-alanyl-D-glutamyl-meso-2,6-diaminopimeloyl-D-alanyl-D-alanine | cytoplasm | 6.3.2.15 | - | -
Undecaprenyl diphosphate synthase | Farnesyl diphosphate + 8 Isopentenyl diphosphate => 8 Diphosphate + Undecaprenyl diphosphate | cytoplasm | 2.5.1.31 | - | -